superpathway of glucose and xylose degradation in an organism or community that the file does not name
Subsystem of 2_gapfilling_blastp (AuReMe/MeneVal), a genome-scale metabolic model of an organism or community that the file does not name. It holds 7 reactions and 16 genes.

1. Enolase
   2-phospho-D-glycerate <=> H2O + phosphoenolpyruvate  (cytosol)
   Genes: (c1971) or (c3344) or (c4920)

2. Pyruvate kinase I
   H+ + phosphoenolpyruvate + ADP => pyruvate + ATP  (cytosol)
   Genes: (c2268) or (c2071)

3. D-lactate dehydrogenase
   (R)-lactate + NAD+ <=> pyruvate + NADH + H+  (cytosol)
   Genes: (c2664) or (c1827)

4. Transketolase 1
   D-erythrose 4-phosphate + D-xylulose 5-phosphate <=> β-D-fructofuranose 6-phosphate + D-glyceraldehyde 3-phosphate  (cytosol)
   Genes: (c3520) or (c4759 and c2990) or (c2990) or (c4759)

5. Glyceraldehyde 3-phosphate dehydrogenase A
   D-glyceraldehyde 3-phosphate + phosphate + NAD+ <=> H+ + 3-phospho-D-glyceroyl phosphate + NADH  (cytosol)
   Genes: (c2184) or (c1843)

6. Phosphoglycerate kinase
   3-phospho-D-glycerate + ATP <=> 3-phospho-D-glyceroyl phosphate + ADP  (cytosol)
   Genes: c3504

7. Probable phosphoglycerate mutase 2
   2-phospho-D-glycerate <=> 3-phospho-D-glycerate  (cytosol)
   Genes: (c4438) or (c0831) or (c5482)